Pseudomonas_SEED_model (gregmedlock/psy_recon): Anthocyanin biosynthesis
Organism: an organism or community that the file does not name
6 reactions and 1 gene.
The model file names no subsystems; reactions are grouped by the subsystem or pathway that their identifiers have in BiGG, VMH, KEGG or MetaCyc, so a group may be only a fragment of its pathway.

1. hydroxycinnamoyl CoA anthocyanidin 3 5 diglucoside 5 O glucoside 6 O hydroxycinnamoyltransferase, EC 2.3.1.153
   4-Coumaroyl-CoA + Pelargonin ⇌ CoA + Pelargonidin 3-O-beta-D-glucoside 5-O-(6-coumaroyl-beta-D-glucoside)  (cytosol_0)
   Genes: AAO59010.1

2. hydroxycinnamoyl CoA anthocyanidin 3 5 diglucoside 5 O glucoside 6 O hydroxycinnamoyltransferase, EC 2.3.1.153
   Caffeoyl-CoA + Cyanin ⇌ CoA + Cyanidin 3-glucoside 5-caffeoylglucoside  (cytosol_0)
   Genes: AAO59010.1

3. hydroxycinnamoyl CoA anthocyanidin 3 5 diglucoside 5 O glucoside 6 O hydroxycinnamoyltransferase, EC 2.3.1.153
   Caffeoyl-CoA + Delphin ⇌ CoA + Delphinidin 3-glucoside 5-caffoyl-glucoside  (cytosol_0)
   Genes: AAO59010.1

4. hydroxycinnamoyl CoA anthocyanidin 3 5 diglucoside 5 O glucoside 6 O hydroxycinnamoyltransferase, EC 2.3.1.153
   4-Coumaroyl-CoA + Delphin ⇌ CoA + Delphinidin 3-O-beta-D-glucoside 5-O-(6-coumaroyl-beta-D-glucoside)  (cytosol_0)
   Genes: AAO59010.1

5. hydroxycinnamoyl CoA anthocyanidin 3 5 diglucoside 5 O glucoside 6 O hydroxycinnamoyltransferase, EC 2.3.1.153
   Caffeoyl-CoA + Pelargonin ⇌ CoA + Pelargonidin 3-glucoside 5-caffeoylglucoside  (cytosol_0)
   Genes: AAO59010.1

6. hydroxycinnamoyl CoA anthocyanidin 3 5 diglucoside 5 O glucoside 6 O hydroxycinnamoyltransferase, EC 2.3.1.153
   4-Coumaroyl-CoA + Cyanin ⇌ CoA + Cyanidin 3-O-beta-D-glucoside 5-O-(6-coumaroyl-beta-D-glucoside)  (cytosol_0)
   Genes: AAO59010.1